AGORA2 Escherichia coli O157 H7 str EC4115: CoA synthesis
Organism: Escherichia coli O157 H7 str EC4115
12 reactions and 11 genes.

reaction | equation | compartment | EC | gene rule | PMID
3-methyl-2-oxobutanoate hydroxymethyltransferase | 3-methyl-2-oxobutanoate + H2O + 5,10-Methylenetetrahydrofolate -> 2-Dehydropantoate + 5,6,7,8-Tetrahydrofolate | cytosol | 2.1.2.11 | 444450.8.280.peg | -
2-dehydropantoate 2-reductase | 2-Dehydropantoate + H+ + NADPH -> NADP+ + (R)-Pantoate | cytosol | 1.1.1.169 | 444450.8.627.peg | -
pantothenate synthase | beta-alanine + ATP + (R)-Pantoate -> AMP + H+ + (R)-Pantothenate + Diphosphate | cytosol | 6.3.2.1 | 444450.8.279.peg | -
Pantothenate Kinase | ATP + (R)-Pantothenate -> D-4-Phosphopantothenate + ADP + H+ | cytosol | 2.7.1.33 | 444450.8.5300_7.peg | -
Phosphopantothenate-Cysteine Ligase | D-4-Phosphopantothenate + ATP + L-cysteine -> N-((R)-4-Phosphopantothenoyl)-L-cysteine + AMP + H+ + Diphosphate | cytosol | 6.3.2.-, 6.3.2.5 | ECH74115_RS24865 | -
Phosphopantothenoylcysteine Decarboxylase | N-((R)-4-Phosphopantothenoyl)-L-cysteine + H+ -> CO2 + Pantetheine 4-phosphate | cytosol | 4.1.1.36 | 444450.8.4905.peg | -
Phosphopantetheine Adenylyltransferase (Ec 2.7.7.3) | ATP + H+ + Pantetheine 4-phosphate -> Dephospho-CoA + Diphosphate | cytosol | - | 444450.8.4900_15.peg | -
Dephospho Coenzyme A Kinase | ATP + Dephospho-CoA -> ADP + CoA + H+ | cytosol | 2.7.1.24 | 444450.8.248_12.peg | -
ATP:Pantothenate 4-Phosphotransferase | ATP + pantetheine <-> ADP + H+ + Pantetheine 4-phosphate | cytosol | 2.7.1.33 | 444450.8.5300_7.peg | -
(R)-4-Phosphopantothenate:L-Cysteine Ligase Ec:6.3.2.5 | D-4-Phosphopantothenate + CTP + L-cysteine -> N-((R)-4-Phosphopantothenoyl)-L-cysteine + CMP + H+ + Diphosphate | cytosol | 6.3.2.5 | 444450.8.4905.peg | -
acyl-carrier protein synthase | apoprotein + CoA -> acyl carrier protein + H+ + adenosine 3,5-bismonophosphate(4-) | cytosol | 2.7.8.7 | ECH74115_RS06785 or ECH74115_RS19075 | -
[acyl-carrier-protein] phosphodiesterase | acyl carrier protein + H2O -> apoprotein + H+ + Pantetheine 4-phosphate | cytosol | 3.1.4.14 | ECH74115_RS02900 | -

Genes: ECH74115_RS06785, ECH74115_RS19075, ECH74115_RS02900, 444450.8.248_12.peg, 444450.8.627.peg, 444450.8.280.peg, 444450.8.279.peg, 444450.8.5300_7.peg, 444450.8.4905.peg, ECH74115_RS24865, 444450.8.4900_15.peg